One subsystem of Lreu_TD1 (Lactobacillus_reuteri_MM41A_GEM), a genome-scale metabolic model of Limosilactobacillus reuteri: 19 reactions and 24 genes.
The model file names no subsystems; reactions are grouped by the subsystem or pathway that their identifiers have in BiGG, VMH, KEGG or MetaCyc, so a group may be only a fragment of its pathway.

- L-Alanine + ATP + TRNA(Ala) -> L-Alanyl-tRNA(Ala) + AMP + H+ + Diphosphate in the cytosol. Alanyl tRNA synthetase (EC 6.1.1.7), encoded by N134_RS02755.
- L-Arginine + ATP + TRNA(Arg) -> AMP + L-Arginyl-tRNA(Arg) + H+ + Diphosphate in the cytosol. Arginyl tRNA synthetase (EC 6.1.1.19), encoded by N134_RS06920.
- L-Asparagine + ATP + TRNA Asn C10H17O10PR2 -> AMP + L-Asparaginyl-tRNA(Asn) + H+ + Diphosphate in the cytosol. Asparaginyl tRNA synthetase (EC 6.1.1.22), encoded by N134_RS09755 or lp_0956_missing.
- L-Aspartate + ATP + TRNA(Asp) -> AMP + L-Aspartyl-tRNA(Asp) + H+ + Diphosphate in the cytosol. Aspartyl tRNA synthetase (EC 6.1.1.12, 6.1.1.23), encoded by N134_RS04195.
- ATP + L-Cysteine + TRNA(Cys) -> AMP + L-Cysteinyl-tRNA(Cys) + H+ + Diphosphate in the cytosol. Cysteinyl tRNA synthetase (EC 6.1.1.15, 6.1.1.16), encoded by N134_RS01570.
- ATP + Glycine + TRNA(Gly) -> AMP + Glycyl-tRNA(Gly) + H+ + Diphosphate in the cytosol. Glycyl tRNA synthetase (EC 6.1.1.14), encoded by N134_RS04285 and N134_RS04280.
- ATP + L-Histidine + TRNA(His) -> AMP + H+ + L-Histidyl-tRNA(His) + Diphosphate in the cytosol. Histidyl tRNA synthetase (EC 6.1.1.21), encoded by lp_2561_missing or N134_RS09570.
- ATP + L-Isoleucine + TRNA(Ile) -> AMP + H+ + L-Isoleucyl-tRNA(Ile) + Diphosphate in the cytosol. Isoleucyl tRNA synthetase (EC 6.1.1.5), encoded by N134_RS03265.
- ATP + L-Leucine + TRNA(Leu) -> AMP + H+ + L-Leucyl-tRNA(Leu) + Diphosphate in the cytosol. Leucyl tRNA synthetase (EC 6.1.1.4), encoded by N134_RS07065.
- ATP + L-Lysine + TRNA(Lys) -> AMP + H+ + L-Lysine-tRNA (Lys) + Diphosphate in the cytosol. Lysyl tRNA synthetase (EC 6.1.1.6), encoded by N134_RS01360.
- ATP + L-Methionine + TRNA(Met) -> AMP + H+ + L-Methionyl-tRNA (Met) + Diphosphate in the cytosol. Methionyl tRNA synthetase (EC 6.1.1.10), encoded by N134_RS01060.
- 10-Formyltetrahydrofolate + L-Methionyl-tRNA (Met) -> N-Formylmethionyl-tRNA + 5,6,7,8-Tetrahydrofolate in the cytosol. Methionyl tRNA formyltransferase (EC 2.1.2.9), encoded by N134_RS06410.
- ATP + L-Phenylalanine + TRNA(Phe) -> AMP + H+ + L-Phenylalanyl-tRNA(Phe) + Diphosphate in the cytosol. Phenylalanyl tRNA synthetase (EC 6.1.1.20), encoded by N134_RS06650 and N134_RS06645.
- ATP + L-Proline + TRNA(Pro) -> AMP + H+ + Diphosphate + L-Prolyl-tRNA(Pro) in the cytosol. Prolyl tRNA synthetase (EC 6.1.1.15), encoded by N134_RS04055.
- ATP + L-Serine + TRNA(Ser) -> AMP + H+ + Diphosphate + L-Seryl-tRNA(Ser) in the cytosol. Seryl tRNA synthetase (EC 6.1.1.11), encoded by N134_RS00490 or lp_0501_missing.
- ATP + L-Threonine + TRNA(Thr) -> AMP + H+ + Diphosphate + L-Threonyl-tRNA(Thr) in the cytosol. Threonyl tRNA synthetase (EC 6.1.1.3), encoded by N134_RS09645.
- ATP + TRNA(Trp) + L-Tryptophan -> AMP + H+ + Diphosphate + L-Tryptophanyl-tRNA(Trp) in the cytosol. Tryptophanyl tRNA synthetase (EC 6.1.1.2), encoded by N134_RS01025.
- ATP + TRNA(Tyr) + L-Tyrosine -> AMP + H+ + Diphosphate + L-Tyrosyl-tRNA(Tyr) in the cytosol. Tyrosyl tRNA synthetase (EC 6.1.1.1), encoded by N134_RS00765.
- ATP + TRNA(Val) + L-Valine -> AMP + H+ + Diphosphate + L-Valyl-tRNA(Val) in the cytosol. Valyl tRNA synthetase (EC 6.1.1.9), encoded by N134_RS02610.

Genes: N134_RS02755, N134_RS06920, N134_RS09755, lp_0956_missing, N134_RS04195, N134_RS01570, N134_RS06410, N134_RS04285, N134_RS04280, lp_2561_missing, N134_RS09570, N134_RS03265, N134_RS07065, N134_RS01360, N134_RS01060, N134_RS06650, N134_RS06645, N134_RS04055, N134_RS00490, lp_0501_missing, N134_RS09645, N134_RS01025, N134_RS00765, N134_RS02610

Subsystem: tRNA charging